lane122s000720_shovill (franciscozorrilla/soil_auxo): Phosphate and sulfur
Organism: an organism or community that the file does not name
8 reactions and 3 genes.
The model file names no subsystems; reactions are grouped by the subsystem or pathway that their identifiers have in BiGG, VMH, KEGG or MetaCyc, so a group may be only a fragment of its pathway.

1. FMN dependent monooxygenase  ethanesulfonate (FDMO1)
   Ethanesulfonate + Flavin mononucleotide reduced C17H21N4O9P + O2 → Acetaldehyde + FMN C17H19N4O9P + H2O + H+ + Sulfite  (cytosol)
   Genes: contig00001_11

2. Sulfite reductase  NADPH2 (SULR_1), EC 1.8.1.2
   3 H2O + Hydrogen sulfide + 3 NADP+ ⇌ 5 H+ + 3 NADPH + Sulfite  (cytosol)
   Genes: contig00002_254 or contig00002_255

3. FMN dependent monooxygenase  butanesulfonate (FDMO2_1)
   Butanesulfonate + Flavin mononucleotide reduced C17H21N4O9P + O2 → Butanal + FMN C17H19N4O9P + H2O + H+ + Sulfite  (cytosol)
   Genes: contig00001_11

4. FMN dependent monooxygenase  hexanesulfonate (FDMO3_1)
   Flavin mononucleotide reduced C17H21N4O9P + Hexanesulfonate + O2 → FMN C17H19N4O9P + H2O + H+ + Hexanal + Sulfite  (cytosol)
   Genes: contig00001_11

5. FMN dependent monooxygenase  taurine (FDMO4_1)
   Flavin mononucleotide reduced C17H21N4O9P + O2 + Taurine → Aminoacetaldehyde C2H5NO + FMN C17H19N4O9P + H2O + H+ + Sulfite  (cytosol)
   Genes: contig00001_11

6. FMN dependent monooxygenase  sulfoacetate (FDMO5_1)
   Flavin mononucleotide reduced C17H21N4O9P + O2 + Sulfoacetate → FMN C17H19N4O9P + Glyoxylate + H2O + H+ + Sulfite  (cytosol)
   Genes: contig00001_11

7. FMN dependent monooxygenase  isethionate (FDMO6_1)
   Flavin mononucleotide reduced C17H21N4O9P + Isethionate + O2 → FMN C17H19N4O9P + Glycolaldehyde + H2O + H+ + Sulfite  (cytosol)
   Genes: contig00001_11

8. FmnRD dependent monooxygenase  methanesulfonate (FDMO_1)
   Flavin mononucleotide reduced C17H21N4O9P + Methanesulfonate + O2 → Formaldehyde + FMN C17H19N4O9P + H2O + H+ + Sulfite  (cytosol)
   Genes: contig00001_11